Phenylalanine, tyrosine and tryptophan biosynthesis - Limnohabitans sp. MORI2
KEGG pathway limm00400
Organism: Limnohabitans sp. MORI2 (Prokaryotes > Bacteria > Betaproteobacteria > Limnohabitans)
The steps and any description are KEGG's general ones. This genome's genes are matched to them by orthology.
Only part of this genome's gene assignments is listed here.
Class: Metabolism > Amino acid metabolism

[Shikimate pathway, phosphoenolpyruvate + erythrose-4P => chorismate (module M00022, complete in this genome)]
1. Phosphoenolpyruvate + D-Erythrose 4-phosphate => 2-Dehydro-3-deoxy-D-arabino-heptonate 7-phosphate. Phosphoenolpyruvate + D-Erythrose 4-phosphate + H2O <=> 2-Dehydro-3-deoxy-D-arabino-heptonate 7-phosphate + Orthophosphate (R01826, EC 2.5.1.54). Catalysed by 3-deoxy-7-phosphoheptulonate synthase: aroG (LMORI2_04510).
2. 2-Dehydro-3-deoxy-D-arabino-heptonate 7-phosphate => 3-Dehydroquinate. 2-Dehydro-3-deoxy-D-arabino-heptonate 7-phosphate <=> 3-Dehydroquinate + Orthophosphate (R03083, EC 4.2.3.4). Catalysed by 3-dehydroquinate synthase: aroB (LMORI2_21860).
3. 3-Dehydroquinate <=> 3-Dehydroshikimate. 3-Dehydroquinate <=> 3-Dehydroshikimate + H2O (R03084, EC 4.2.1.10). Catalysed by 3-dehydroquinate dehydratase II: aroQ (LMORI2_03860).
4. 3-Dehydroshikimate <=> Shikimate. Shikimate + NADP+ <=> 3-Dehydroshikimate + NADPH + H+ (R02413, EC 1.1.1.25). Catalysed by shikimate dehydrogenase: aroE (LMORI2_07520).
5. Shikimate => Shikimate 3-phosphate. ATP + Shikimate <=> ADP + Shikimate 3-phosphate (R02412, EC 2.7.1.71). Catalysed by shikimate kinase: aroK_2 (LMORI2_21870).
6. Shikimate 3-phosphate <=> 5-O-(1-Carboxyvinyl)-3-phosphoshikimate. Reaction R03460.
7. 5-O-(1-Carboxyvinyl)-3-phosphoshikimate => Chorismate. 5-O-(1-Carboxyvinyl)-3-phosphoshikimate <=> Chorismate + Orthophosphate (R01714, EC 4.2.3.5). Catalysed by chorismate synthase: aroC (LMORI2_08760).

[Tryptophan biosynthesis, chorismate => tryptophan (module M00023, complete in this genome)]
1. Chorismate => Anthranilate. Chorismate + Ammonia <=> Anthranilate + Pyruvate + H2O (R00985, EC 4.1.3.27). Catalysed by anthranilate synthase component I: trpE (LMORI2_22960); anthranilate synthase component II: trpG (LMORI2_22950). Alternatively: Chorismate + L-Glutamine <=> Anthranilate + Pyruvate + L-Glutamate (R00986, EC 4.1.3.27). Catalysed by anthranilate synthase component I: trpE; anthranilate synthase component II: trpG.
2. Anthranilate <=> N-(5-Phospho-D-ribosyl)anthranilate. Reaction R01073.
3. N-(5-Phospho-D-ribosyl)anthranilate <=> 1-(2-Carboxyphenylamino)-1-deoxy-D-ribulose 5-phosphate (R03509, EC 5.3.1.24). Catalysed by phosphoribosylanthranilate isomerase: trpF (LMORI2_19160).
4. 1-(2-Carboxyphenylamino)-1-deoxy-D-ribulose 5-phosphate <=> Indoleglycerol phosphate. Reaction R03508.
5. Indoleglycerol phosphate <=> L-Tryptophan. L-Serine + Indoleglycerol phosphate <=> L-Tryptophan + D-Glyceraldehyde 3-phosphate + H2O (R02722, EC 4.2.1.20). Catalysed by tryptophan synthase alpha chain: trpA (LMORI2_19180).

[Phenylalanine biosynthesis, chorismate => phenylpyruvate => phenylalanine (module M00024, complete in this genome)]
1. Chorismate <=> Prephenate (R01715, EC 5.4.99.5). Catalysed by chorismate mutase / prephenate dehydratase: pheA (LMORI2_08130).
2. Prephenate => Phenylpyruvate. Prephenate <=> Phenylpyruvate + H2O + CO2 (R01373, EC 4.2.1.51). Catalysed by chorismate mutase / prephenate dehydratase: pheA.
3. Phenylpyruvate <=> L-Phenylalanine. L-Phenylalanine + 2-Oxoglutarate <=> Phenylpyruvate + L-Glutamate (R00694, EC 2.6.1.57, 2.6.1.9). Catalysed by histidinol-phosphate aminotransferase: hisC (LMORI2_21660); aromatic-amino-acid transaminase: tyrB (LMORI2_15130).

[Tyrosine biosynthesis, chorismate => HPP => tyrosine (module M00025, complete in this genome)]
1. Chorismate <=> Prephenate. Reaction R01715 (pheA), as in step 1 of module M00024.
2. Prephenate <=> 3-(4-Hydroxyphenyl)pyruvate. Prephenate + NAD+ <=> 3-(4-Hydroxyphenyl)pyruvate + CO2 + NADH + H+ (R01728, EC 1.3.1.12). Catalysed by prephenate dehydrogenase: tyrA (LMORI2_08120).
3. 3-(4-Hydroxyphenyl)pyruvate <=> L-Tyrosine. L-Tyrosine + 2-Oxoglutarate <=> 3-(4-Hydroxyphenyl)pyruvate + L-Glutamate (R00734, EC 2.6.1.57, 2.6.1.9). Catalysed by histidinol-phosphate aminotransferase: hisC; aromatic-amino-acid transaminase: tyrB.

[Further reactions]
* Prephenate => L-Arogenate. Oxaloacetate + L-Arogenate <=> L-Aspartate + Prephenate (R01731, EC 2.6.1.57). Catalysed by aromatic-amino-acid transaminase: tyrB.
* L-Arogenate => L-Phenylalanine. L-Arogenate <=> L-Phenylalanine + H2O + CO2 (R00691, EC 4.2.1.51). Catalysed by chorismate mutase / prephenate dehydratase: pheA.
* Indoleglycerol phosphate <=> Indole. Indoleglycerol phosphate <=> Indole + D-Glyceraldehyde 3-phosphate (R02340, EC 4.2.1.20). Catalysed by tryptophan synthase alpha chain: trpA.
* Indole => L-Tryptophan. L-Serine + Indole <=> L-Tryptophan + H2O (R00674, EC 4.2.1.20). Catalysed by tryptophan synthase alpha chain: trpA.

[Modules complete in this genome]
* Shikimate pathway, phosphoenolpyruvate + erythrose-4P => chorismate (M00022)
* Tryptophan biosynthesis, chorismate => tryptophan (M00023)
* Phenylalanine biosynthesis, chorismate => phenylpyruvate => phenylalanine (M00024)
* Tyrosine biosynthesis, chorismate => HPP => tyrosine (M00025)
